NT5052 (franciscozorrilla/melanie_screen_GEMs): Pyruvate metabolism
Organism: an organism or community that the file does not name
10 reactions and 15 genes.
The model file names no subsystems; reactions are grouped by the subsystem or pathway that their identifiers have in BiGG, VMH, KEGG or MetaCyc, so a group may be only a fragment of its pathway.

1. Acetaldehyde dehydrogenase (acetylating) (ACALD), EC 1.2.1.10
   Acetaldehyde + CoA + NAD+ <=> Acetyl-CoA + H+ + NADH  (cytosol)
   Genes: NZ_JADNLF010000013_1_75

2. Phosphotransacetylase (PTAr), EC 2.3.1.8
   Acetyl-CoA + Phosphate <=> Acetyl phosphate + CoA  (cytosol)
   Genes: NZ_JADNLF010000001_1_405 or NZ_JADNLF010000005_1_60

3. Acetate kinase (ACKr), EC 2.7.2.15
   Acetate + ATP <=> Acetyl phosphate + ADP  (cytosol)
   Genes: NZ_JADNLF010000005_1_59 or NZ_JADNLF010000009_1_120

4. D-Lactaldehyde NAD+ oxidoreductase (glutathione-formylating) (LALDO)
   Reduced glutathione + D-Lactaldehyde + NAD+ <=> H+ + (R)-S-Lactoylglutathione + NADH  (cytosol)

5. D-lactate dehydrogenase (LDH_D), EC 1.1.1.28
   D-Lactate + NAD+ <=> H+ + NADH + Pyruvate  (cytosol)
   Genes: NZ_JADNLF010000012_1_67

6. Pyruvate formate lyase (PFL), EC 2.3.1.54
   CoA + Pyruvate => Acetyl-CoA + Formate  (cytosol)
   Genes: NZ_JADNLF010000012_1_98 or NZ_JADNLF010000012_1_99 or (NZ_JADNLF010000012_1_98 and NZ_JADNLF010000012_1_99)

7. Pyruvate flavodoxin oxidoreductase (PFOR), EC 1.2.7.-, 1.2.7.1
   CoA + H+ + Pyruvate + Flavodoxin (oxidized) - obsolete => Acetyl-CoA + CO2 + Flavodoxin (reduced) - obsolete  (cytosol)
   Genes: NZ_JADNLF010000001_1_211 or NZ_JADNLF010000009_1_168 or NZ_JADNLF010000016_1_44

8. Pyruvate synthase (POR5)
   CoA + 2 Flavodoxin semi oxidized + Pyruvate => Acetyl-CoA + CO2 + 2 Flavodoxin reduced + H+  (cytosol)
   Genes: NZ_JADNLF010000009_1_168 or NZ_JADNLF010000016_1_44

9. Sodium transport out via ABC system (NAabcO), EC 3.6.3.15, 3.6.3.7
   ATP [cytosol] + H2O [cytosol] + Sodium [cytosol] => ADP [cytosol] + H+ [cytosol] + Phosphate [cytosol] + Sodium [extracellular space]
   Genes: NZ_JADNLF010000002_1_258

10. Oxaloacetate decarboxylase (OAADC), EC 4.1.1.3
   H+ + Oxaloacetate => CO2 + Pyruvate  (cytosol)
   Genes: NZ_JADNLF010000006_1_146 or NZ_JADNLF010000006_1_147 or (NZ_JADNLF010000003_1_293 and NZ_JADNLF010000006_1_146)

Genes: NZ_JADNLF010000013_1_75, NZ_JADNLF010000005_1_59, NZ_JADNLF010000009_1_120, NZ_JADNLF010000012_1_67, NZ_JADNLF010000002_1_258, NZ_JADNLF010000006_1_146, NZ_JADNLF010000006_1_147, NZ_JADNLF010000003_1_293, NZ_JADNLF010000012_1_98, NZ_JADNLF010000012_1_99, NZ_JADNLF010000001_1_211, NZ_JADNLF010000009_1_168, NZ_JADNLF010000016_1_44, NZ_JADNLF010000001_1_405, NZ_JADNLF010000005_1_60